De Novo Triacylglycerol Biosynthesis TG(i-22:0/a-17:0/i-13:0) (SMP0111614, PW112657)

Organism: Bos taurus
Category: Metabolite Pathway / Metabolic
Propagated by homology from SMP0042033

Description:
A triglyceride (TG, triacylglycerol, TAG, or triacylglyceride) is an ester derived from glycerol and three fatty acids. Triglycerides are the main constituents of body fat in humans and other animals, as well as vegetable fat. They are also present in the blood to enable the bidirectional transference of adipose fat and blood glucose from the liver, and are a major component of human skin oils (Wikipedia). De novo biosynthesis of triglycerides is also known as the phosphatidic acid pathway, and it is mainly associated with the liver and adipose tissue. All membrane-localized enzymes are coloured dark green in the image. First, dihydroxyacetone phosphate (or glycerone phosphate) from glycolysis is used by the cytosolic enzyme glycerol-3-phosphate dehydrogenase [NAD(+)] to synthesize sn-glycerol 3-phosphate. Second, the mitochondrial outer membrane enzyme glycerol-3-phosphate acyltransferase esterifies an acyl-group to the sn-1 position of sn-glycerol 3-phosphate to form 1-acyl-sn-glycerol 3-phosphate (lysophosphatidic acid or LPA). The next three steps are localized to the endoplasmic reticulum membrane. The enzyme 1-acyl-sn-glycerol-3-phosphate acyltransferase converts LPA into phosphatidic acid (1,2-diacyl-sn-glycerol 3-phosphate) by esterifying an acyl-group to the sn-2 position of the glycerol backbone. Next, magnesium-dependent phosphatidate phosphatase catalyzes the conversion of phosphatidic acid into diacylglycerol. Last, the enzyme diacylglycerol O-acyltransferase synthesizes triacylglycerol from diacylglycerol and a fatty acyl-CoA.

Proteins:
Glycerol-3-phosphate dehydrogenase [NAD(+)], cytoplasmic (GPD1, Q5EA88); Dihydroxyacetone phosphate acyltransferase (GNPAT, A4IF87); Lipin 1 (LPIN1, E1BPE8); Diacylglycerol O-acyltransferase 1 (DGAT1, Q8MK44); 1-acyl-sn-glycerol-3-phosphate acyltransferase alpha (AGPAT1, Q95JH2)

Metabolites:
Anteisoheptadecanoyl-CoA; Coenzyme A; DG(i-22:0/a-17:0/0:0); Dihydroxyacetone phosphate; Glycerol 3-phosphate; Hydrogen Ion; Isodocosanoyl-CoA; Isotridecanoyl-CoA; LPA(i-22:0/0:0); NAD; NADH; PA(i-22:0/a-17:0); Phosphate; TG(i-22:0/a-17:0/i-13:0); Water

Reactions:
1. NADH + Dihydroxyacetone phosphate + Hydrogen Ion => NAD + Glycerol 3-phosphate; catalysed by Glycerol-3-phosphate dehydrogenase [NAD(+)], cytoplasmic (GPD1)
2. Isodocosanoyl-CoA + Glycerol 3-phosphate => Coenzyme A + LPA(i-22:0/0:0); catalysed by Dihydroxyacetone phosphate acyltransferase (GNPAT)
3. Transport: LPA(i-22:0/0:0) [Mitochondrial Outer Membrane] => LPA(i-22:0/0:0) [Endoplasmic Reticulum Membrane]
4. Anteisoheptadecanoyl-CoA + LPA(i-22:0/0:0) => Coenzyme A + PA(i-22:0/a-17:0); catalysed by 1-acyl-sn-glycerol-3-phosphate acyltransferase alpha (AGPAT1)
5. Water + PA(i-22:0/a-17:0) => DG(i-22:0/a-17:0/0:0) + Phosphate; catalysed by Lipin 1 (LPIN1)
6. DG(i-22:0/a-17:0/0:0) + Isotridecanoyl-CoA => Coenzyme A + TG(i-22:0/a-17:0/i-13:0); catalysed by Diacylglycerol O-acyltransferase 1 (DGAT1)

Linked pathways:
Glycolysis via Dihydroxyacetone phosphate

References:
PMID 8944226, PMID 16305752, PMID 11860120, PMID 19393038, PMID 11827942, PMID 12077321